modelPP_hLF (edkerk/pcSecYeastSpecies): Reactions with no subsystem (part 12 of 115)
Organism: Komagataella phaffii GS115
18092 reactions and 849 genes.

2157. nucleoside-diphosphatase (UDP)
   H2O + UDP -> H+ + Phosphate + UMP  (cytoplasm)
   Genes: PAS_chr1-1_0063

2158. NAD synthase (nh3), nuclear
   ATP + Ammonium + Deamino-NAD+ -> H+ + Diphosphate + AMP + NAD+  (nucleus)
   Genes: PAS_chr4_0233

2159. trans-pentaprenyltranstransferase, mitochondrial
   Isopentenyl diphosphate + All trans Pentaprenyl diphosphate -> Diphosphate + all-trans-Hexaprenyl diphosphate  (mitochondrion)
   Genes: PAS_chr4_0819

2160. Hydroxybenzoate octaprenyltransferase, mitochondrial
   4-Hydroxybenzoate + all-trans-Hexaprenyl diphosphate -> Diphosphate + 3-Hexaprenyl-4-hydroxybenzoate  (mitochondrion)
   Genes: PAS_chr3_0291

2161. 3-Hexaprenyl-4,5-dihydroxybenzoate hydroxylase, mitochondrial
   0.5 Oxygen + 3-Hexaprenyl-4-hydroxybenzoate -> 3-Hexaprenyl-4,5-dihydroxybenzoate  (mitochondrion)
   Genes: PAS_chr2-2_0303

2162. S-adenosyl-L-methionine:3-hexaprenyl-4,5-dihydroxylate O-methyltransferase, mitochondrial
   S-Adenosyl-L-methionine + 3-Hexaprenyl-4,5-dihydroxybenzoate -> H+ + S-Adenosyl-L-homocysteine + 3-Hexaprenyl-4-hydroxy-5-methoxybenzoate  (mitochondrion)
   Genes: PAS_chr3_0169

2163. S-Adenosyl-L-methionine:tRNA guanine N2-methyltransferase
   S-Adenosyl-L-homocysteine + tRNA containing N2-methylguanine -> tRNA(Ala) + S-Adenosyl-L-methionine  (mitochondrion)
   Genes: PAS_chr2-1_0090

2164. S-Adenosyl-L-methionine:tRNA guanine N2-methyltransferase
   tRNA(Ala) + S-Adenosyl-L-methionine -> S-Adenosyl-L-homocysteine + tRNA containing N2-methylguanine  (mitochondrion)
   Genes: PAS_chr2-1_0090

2165. S-Adenosyl-L-methionine:tRNA guanine N2-methyltransferase
   S-Adenosyl-L-homocysteine + tRNA containing N2-methylguanine -> S-Adenosyl-L-methionine + tRNA guanine  (mitochondrion)
   Genes: PAS_chr2-1_0090

2166. S-Adenosyl-L-methionine:tRNA guanine N2-methyltransferase
   S-Adenosyl-L-methionine + tRNA guanine -> S-Adenosyl-L-homocysteine + tRNA containing N2-methylguanine  (mitochondrion)
   Genes: PAS_chr2-1_0090

2167. 2-hexaprenyl-3-methyl-5-hydroxy-6-methoxy-1,4-benzoquinone methyltransferase, mitochondrial
   S-Adenosyl-L-methionine + 3-demethylubiquinol-6 -> Ubiquinol-6 + S-Adenosyl-L-homocysteine  (mitochondrion)
   Genes: PAS_chr3_0169

2168. 2-hexaprenyl-6-methoxy-1,4-benzoquinone methyltransferase, mitochondrial
   S-Adenosyl-L-methionine + 2-Hexaprenyl-6-methoxy-1,4-benzoquinone -> H+ + S-Adenosyl-L-homocysteine + 2-Hexaprenyl-3-methyl-6-methoxy-1,4-benzoquinone  (mitochondrion)
   Genes: PAS_chr2-1_0615

2169. 2-hexaprenyl-3-methyl-6-methoxy-1,4-benzoquinone monooxygenase, mitochondrial
   H+ + Oxygen + 2 NADPH + 2-Hexaprenyl-3-methyl-6-methoxy-1,4-benzoquinone -> H2O + 2 NADP + 3-demethylubiquinol-6  (mitochondrion)
   Genes: PAS_chr1-1_0169

2170. 2-hexaprenyl-3-methyl-6-methoxy-1,4-benzoquinone monooxygenase, mitochondrial
   H+ + Oxygen + 2 NADPH + 2-Hexaprenyl-3-methyl-6-methoxy-1,4-benzoquinone -> H2O + 2 NADP + 3-demethylubiquinol-6  (mitochondrion)
   Genes: PAS_chr2-2_0303

2171. 2-hexaprenyl-6-methoxy-1,4-benzoquinone methyltransferase, mitochondrial
   S-Adenosyl-L-methionine + 2-Hexaprenyl-6-methoxy-1,4-benzoquinone -> H+ + S-Adenosyl-L-homocysteine + 2-Hexaprenyl-3-methyl-6-methoxy-1,4-benzoquinone  (mitochondrion)
   Genes: PAS_chr2-1_0763

2172. 2-hexaprenyl-6-methoxy-1,4-benzoquinone methyltransferase, mitochondrial
   S-Adenosyl-L-methionine + 2-Hexaprenyl-6-methoxy-1,4-benzoquinone -> H+ + S-Adenosyl-L-homocysteine + 2-Hexaprenyl-3-methyl-6-methoxy-1,4-benzoquinone  (mitochondrion)
   Genes: PAS_chr1-1_0169

2173. phospholipase B (phosphatidylinositol), yeast-specific (extracellular)
   2 H2O + phosphatidyl-1D-myo-inositol, yeast-specific -> 2 H+ + 2 Average fatty acid + sn-Glycero-3-phospho-1-inositol  (extracellular)
   Genes: PAS_chr4_0153

2174. glucan 1,4-alpha-glucosidase, vacuole
   H2O + Glycogen -> D-Glucose  (vacuole)
   Genes: PAS_chr4_0579

2175. aldehyde dehydrogenase (2-methylbutanol, NAD), mitochondrial
   H+ + NADH + 2-Methylbutanal -> NAD+ + 2-methyl-1-butanol  (mitochondrion)
   Genes: PAS_chr2-1_0472

2176. aldehyde dehydrogenase (isobutyl alcohol, NAD), mitochondrial
   H+ + NADH + 2-methylpropanal -> NAD+ + Isobutyl alcohol  (mitochondrion)
   Genes: PAS_chr2-1_0472

2177. aldehyde dehydrogenase (isoamyl alcohol, NAD), mitochondrial
   H+ + NADH + 3-Methylbutanal -> NAD+ + Isoamyl alcohol  (mitochondrion)
   Genes: PAS_chr2-1_0472

2178. aldehyde dehydrogenase (2-phenylethanol, NAD), mitochondrial
   H+ + NADH + Phenylacetaldehyde -> NAD+ + 2-Phenylethanol  (mitochondrion)
   Genes: PAS_chr2-1_0472

2179. aldehyde dehydrogenase (tryptophol, NAD), mitochondrial
   H+ + NADH + Indole-3-acetaldehyde -> NAD+ + Indole-3-ethanol  (mitochondrion)
   Genes: PAS_chr2-1_0472

2180. CoA hydrolase (peroxisomal)
   H2O + CoA -> 2 H+ + Adenosine 3',5'-bisphosphate + Pantetheine 4'-phosphate  (peroxisome)
   Genes: PAS_chr3_0578

2181. phosphatidylinositol 4-kinase, nuclear, yeast-specifc
   ATP + phosphatidyl-1D-myo-inositol, yeast-specific -> ADP + H+ + 1-Phosphatidyl-1D-myo-inositol 4-phosphate  (nucleus)
   Genes: PAS_chr1-4_0380

2182. sphingoid base-phosphate phosphatase (phytosphingosine 1-phosphate), endoplasmic reticulum
   H2O + Phytosphingosine 1-phosphate -> Phosphate + Phytosphingosine  (endoplasmic reticulum)
   Genes: PAS_chr3_0597

2183. Ceramide-2 synthase (24C), endoplasmic reticular
   Tetracosanoyl-CoA + Phytosphingosine -> H+ + CoA + Phytoceramide(C18:C24)  (endoplasmic reticulum)
   Genes: PAS_chr1-1_0358

2184. alkaline ceramidase (ceramide-2), endoplasmic reticulum
   H+ + CoA + Phytoceramide(C18:C24) -> Tetracosanoyl-CoA + Phytosphingosine  (endoplasmic reticulum)
   Genes: PAS_chr2-2_0252

2185. Ceramide-2 synthase (24C), endoplasmic reticular
   Tetracosanoyl-CoA + Phytosphingosine -> H+ + CoA + Phytoceramide(C18:C24)  (endoplasmic reticulum)
   Genes: PAS_chr2-2_0252

2186. Ceramide-2 synthase (26C), endoplasmic reticular
   Hexacosanoyl-CoA + Phytosphingosine -> H+ + CoA + Phytoceramide(C18:C26)  (endoplasmic reticulum)
   Genes: PAS_chr1-1_0358

2187. alkaline ceramidase (ceramide-2), endoplasmic reticulum
   H+ + CoA + Phytoceramide(C18:C26) -> Hexacosanoyl-CoA + Phytosphingosine  (endoplasmic reticulum)
   Genes: PAS_chr2-2_0252

2188. Ceramide-1 synthase (26C), endoplasmic reticular
   Sphinganine + Hexacosanoyl-CoA -> H+ + CoA + Ceramide-1 (Sphinganine:n-C26:0)  (endoplasmic reticulum)
   Genes: PAS_chr1-1_0358

2189. alkaline ceramidase (ceramide-1), endoplasmic reticulum
   H+ + CoA + Ceramide-1 (Sphinganine:n-C26:0) -> Sphinganine + Hexacosanoyl-CoA  (endoplasmic reticulum)
   Genes: PAS_chr2-2_0252

2190. Ceramide-1 synthase (26C), endoplasmic reticular
   Sphinganine + Hexacosanoyl-CoA -> H+ + CoA + Ceramide-1 (Sphinganine:n-C26:0)  (endoplasmic reticulum)
   Genes: PAS_chr2-2_0252

2191. Ceramide-2 synthase (26C), endoplasmic reticular
   Hexacosanoyl-CoA + Phytosphingosine -> H+ + CoA + Phytoceramide(C18:C26)  (endoplasmic reticulum)
   Genes: PAS_chr2-2_0252

2192. PAS_chr1-1_0459_GPI_C26 saturated acyl chain is transferred to the sn-2 position_Gup1p
   Hexacosanoyl-CoA + PAS_chr1-1_0459_GPI_G3 -> H+ + CoA + PAS_chr1-1_0459_GPI_G4  (endoplasmic reticulum)

2193. PAS_chr1-1_0459_GPI_the lipid moiety is further changed to ceramide consisting of PHS with a hydroxy-C26 fatty acid_Cwh43p_Las21p_Mcd4p_complex
   Ceramide 3 Phytosphingosinen C260OH C44H89NO5 + PAS_chr1-1_0459_GPI_G4 -> 1,2-Diacylglycerol, yeast-specific + PAS_chr1-1_0459_GPI_G5  (endoplasmic reticulum)

2194. M4B phosphoethanolaminyl transferase, endoplasmic reticulum
   1,2-Diacylglycerol, yeast-specific + (GlcN)1 (Ino(acyl)-P)1 (Man)4 (EtN)3 (P)3 -> phosphatidylethanolamine, yeast-specific + (GlcN)1 (Ino(acyl)-P)1 (Man)4 (EtN)2 (P)2  (endoplasmic reticulum)
   Genes: PAS_chr2-2_0076

2195. M4B phosphoethanolaminyl transferase, endoplasmic reticulum
   phosphatidylethanolamine, yeast-specific + (GlcN)1 (Ino(acyl)-P)1 (Man)4 (EtN)2 (P)2 -> 1,2-Diacylglycerol, yeast-specific + (GlcN)1 (Ino(acyl)-P)1 (Man)4 (EtN)3 (P)3  (endoplasmic reticulum)
   Genes: PAS_chr2-2_0076

2196. M4C phosphoethanolaminyl transferase, endoplasmic reticulum
   1,2-Diacylglycerol, yeast-specific + (GlcN)1 (Ino(acyl)-P)1 (Man)4 (EtN)2 (P)2 -> phosphatidylethanolamine, yeast-specific + G00140  (endoplasmic reticulum)
   Genes: PAS_chr1-4_0381

2197. Phosphatidylinositol glycan
   Dolichyl phosphate + H+ + G00140 -> Dolichyl phosphate D-mannose + G00149  (endoplasmic reticulum)
   Genes: PAS_chr3_0929

2198. GPI-anchor assembly, step 5
   Dolichyl phosphate D-mannose + 6-(alpha-D-glucosaminyl)-O-acyl-1-phosphatidyl-1D-myo-inositol -> Dolichyl phosphate + 6-O-(alpha-D-mannosyl-(1-4)-alpha-D-glucosaminyl)-O-acyl-1-phosphatidyl-1D-myo-inositol  (endoplasmic reticulum)

2199. GPI-anchor assembly, step 6
   phosphatidylethanolamine, yeast-specific + 6-O-(alpha-D-mannosyl-(1-4)-alpha-D-glucosaminyl)-O-acyl-1-phosphatidyl-1D-myo-inositol -> 1,2-Diacylglycerol, yeast-specific + 6-O-{2-O-((2-aminoethyl)phosphoryl)-alpha-D-mannosyl-(1-4)-alpha-D-glucosaminyl}-O-acyl-1-phosphatidyl-1D-myo-inositol  (endoplasmic reticulum)

2200. GPI-anchor assembly, step 7
   Dolichyl phosphate D-mannose + 6-O-{2-O-((2-aminoethyl)phosphoryl)-alpha-D-mannosyl-(1-4)-alpha-D-glucosaminyl}-O-acyl-1-phosphatidyl-1D-myo-inositol -> Dolichyl phosphate + 6-O-{alpha-D-mannosyl-(1-6)-2-O-((2-aminoethyl)phosphoryl)-alpha-D-mannosyl-(1-4)-alpha-D-glucosaminyl}-O-acyl-1-phosphatidyl-1D-myo-inositol  (endoplasmic reticulum)

2201. GPI-anchor assembly, step 8
   Dolichyl phosphate D-mannose + 6-O-{alpha-D-mannosyl-(1-6)-2-O-((2-aminoethyl)phosphoryl)-alpha-D-mannosyl-(1-4)-alpha-D-glucosaminyl}-O-acyl-1-phosphatidyl-1D-myo-inositol -> Dolichyl phosphate + 6-O-{alpha-D-mannosyl-(1-2)-alpha-D-mannosyl-(1-6)-2-O-((2-aminoethyl)phosphoryl)-alpha-D-mannosyl-(1-4)-alpha-D-glucosaminyl}-O-acyl-1-phosphatidyl-1D-myo-inositol  (endoplasmic reticulum)

2202. GPI-anchor assembly, step 9
   Dolichyl phosphate D-mannose + 6-O-{alpha-D-mannosyl-(1-2)-alpha-D-mannosyl-(1-6)-2-O-((2-aminoethyl)phosphoryl)-alpha-D-mannosyl-(1-4)-alpha-D-glucosaminyl}-O-acyl-1-phosphatidyl-1D-myo-inositol -> Dolichyl phosphate + 6-O-alpha-D-mannosyl-(1-2)-{alpha-D-mannosyl-(1-2)-alpha-D-mannosyl-(1-6)-2-O-((2-aminoethyl)phosphoryl)-alpha-D-mannosyl-(1-4)-alpha-D-glucosaminyl}-O-acyl-1-phosphatidyl-1D-myo-inositol  (endoplasmic reticulum)

2203. GPI-anchor assembly, step 10
   phosphatidylethanolamine, yeast-specific + 6-O-alpha-D-mannosyl-(1-2)-{alpha-D-mannosyl-(1-2)-alpha-D-mannosyl-(1-6)-2-O-((2-aminoethyl)phosphoryl)-alpha-D-mannosyl-(1-4)-alpha-D-glucosaminyl}-O-acyl-1-phosphatidyl-1D-myo-inositol -> 1,2-Diacylglycerol, yeast-specific + 6-O-alpha-D-mannosyl-(1-2)-{alpha-D-mannosyl-2-O-((2-aminoethyl)phosphoryl)-(1-2)-alpha-D-mannosyl-(1-6)-2-O-((2-aminoethyl)phosphoryl)-alpha-D-mannosyl-(1-4)-alpha-D-glucosaminyl}-O-acyl-1-phosphatidyl-1D-myo-inositol  (endoplasmic reticulum)

2204. GPI-anchor assembly, step 11
   phosphatidylethanolamine, yeast-specific + 6-O-alpha-D-mannosyl-(1-2)-{alpha-D-mannosyl-2-O-((2-aminoethyl)phosphoryl)-(1-2)-alpha-D-mannosyl-(1-6)-2-O-((2-aminoethyl)phosphoryl)-alpha-D-mannosyl-(1-4)-alpha-D-glucosaminyl}-O-acyl-1-phosphatidyl-1D-myo-inositol -> 1,2-Diacylglycerol, yeast-specific + 6-O-2-O-((2-aminoethyl)phosphoryl)-alpha-D-mannosyl-(1-2)-{alpha-D-mannosyl-2-O-((2-aminoethyl)phosphoryl)-(1-2)-alpha-D-mannosyl-(1-6)-2-O-((2-aminoethyl)phosphoryl)-alpha-D-mannosyl-(1-4)-alpha-D-glucosaminyl}-O-acyl-1-phosphatidyl-1D-myo-inositol  (endoplasmic reticulum)

2205. PAS_chr1-1_0459_GPI_the luminal part of the protein is attached to a GPI anchor via a phosphoethanolaminethe luminal part of the protein is attached to a GPI anchor via a phosphoethanolamine_GPIR_complex
   6-O-2-O-((2-aminoethyl)phosphoryl)-alpha-D-mannosyl-(1-2)-{alpha-D-mannosyl-2-O-((2-aminoethyl)phosphoryl)-(1-2)-alpha-D-mannosyl-(1-6)-2-O-((2-aminoethyl)phosphoryl)-alpha-D-mannosyl-(1-4)-alpha-D-glucosaminyl}-O-acyl-1-phosphatidyl-1D-myo-inositol + PAS_chr1-1_0459 -> H2O + PAS_chr1-1_0459_GPI_G1  (endoplasmic reticulum)

2206. PAS_chr1-1_0459_GPI_removes the acyl chain from the inositol_Bst1p
   PAS_chr1-1_0459_GPI_G1 -> hdca + PAS_chr1-1_0459_GPI_G2  (endoplasmic reticulum)

2207. PAS_chr1-1_0459_GPI_removal of the unsaturated acyl chain at the sn-2 position of diacylglycerol to form lyso-GPI_Per1p
   H2O + PAS_chr1-1_0459_GPI_G2 -> ocdcea + PAS_chr1-1_0459_GPI_G3  (endoplasmic reticulum)

2208. PAS_chr1-3_0226_GPI_the luminal part of the protein is attached to a GPI anchor via a phosphoethanolaminethe luminal part of the protein is attached to a GPI anchor via a phosphoethanolamine_GPIR_complex
   6-O-2-O-((2-aminoethyl)phosphoryl)-alpha-D-mannosyl-(1-2)-{alpha-D-mannosyl-2-O-((2-aminoethyl)phosphoryl)-(1-2)-alpha-D-mannosyl-(1-6)-2-O-((2-aminoethyl)phosphoryl)-alpha-D-mannosyl-(1-4)-alpha-D-glucosaminyl}-O-acyl-1-phosphatidyl-1D-myo-inositol + PAS_chr1-3_0226 -> H2O + PAS_chr1-3_0226_GPI_G1  (endoplasmic reticulum)

2209. PAS_chr1-3_0226_GPI_removes the acyl chain from the inositol_Bst1p
   PAS_chr1-3_0226_GPI_G1 -> hdca + PAS_chr1-3_0226_GPI_G2  (endoplasmic reticulum)

2210. PAS_chr1-3_0226_GPI_removal of the unsaturated acyl chain at the sn-2 position of diacylglycerol to form lyso-GPI_Per1p
   H2O + PAS_chr1-3_0226_GPI_G2 -> ocdcea + PAS_chr1-3_0226_GPI_G3  (endoplasmic reticulum)

2211. PAS_chr1-3_0226_GPI_C26 saturated acyl chain is transferred to the sn-2 position_Gup1p
   Hexacosanoyl-CoA + PAS_chr1-3_0226_GPI_G3 -> H+ + CoA + PAS_chr1-3_0226_GPI_G4  (endoplasmic reticulum)

2212. PAS_chr1-3_0226_GPI_the lipid moiety is further changed to ceramide consisting of PHS with a hydroxy-C26 fatty acid_Cwh43p_Las21p_Mcd4p_complex
   Ceramide 3 Phytosphingosinen C260OH C44H89NO5 + PAS_chr1-3_0226_GPI_G4 -> 1,2-Diacylglycerol, yeast-specific + PAS_chr1-3_0226_GPI_G5  (endoplasmic reticulum)

2213. PAS_chr1-3_0226_GPI_removes a PEtN on the second mannose_Ted1p
   H2O + PAS_chr1-3_0226_GPI_G5 -> ethamp + PAS_chr1-3_0226_GPI_G6  (endoplasmic reticulum)

2214. PAS_chr1-3_0226_GPI_G6_ERNG_NG_OSTC_complex ER N-glycosylation
   (Glc)3(GlcNAc)2(Man)9(PP-Dol)1 + PAS_chr1-3_0226_GPI_G6 -> Dolichyl phosphate + PAS_chr1-3_0226_GPI_G6_G3M9  (endoplasmic reticulum)

2215. PAS_chr1-3_0226_GPI_G6_ERNG_FLI_NG_Cwh41p_complex ER Glycan trimming I
   H2O + PAS_chr1-3_0226_GPI_G6_G3M9 -> D-Glucose + PAS_chr1-3_0226_GPI_G6_G2M9  (endoplasmic reticulum)

2216. PAS_chr1-3_0226_GPI_G6_ERNG_FLII_NG_Rot2p_complex ER Glycan trimming II
   H2O + PAS_chr1-3_0226_GPI_G6_G2M9 -> D-Glucose + PAS_chr1-3_0226_GPI_G6_G1M9  (endoplasmic reticulum)

2217. PAS_chr1-3_0226_GPI_G6_ERNG_FLIII_NG_Rot2p_complex ER Glycan trimming III
   H2O + PAS_chr1-3_0226_GPI_G6_G1M9 -> D-Glucose + PAS_chr1-3_0226_GPI_G6_M9  (endoplasmic reticulum)

2218. PAS_chr1-3_0226_GPI_G6_ERNG_FLIV_NG_Mns1p_complex ER demanosylation I
   H2O + PAS_chr1-3_0226_GPI_G6_M9 -> D-Mannose + PAS_chr1-3_0226_GPI_G6_M8  (endoplasmic reticulum)

2219. PAS_chr1-3_0226_GPI_G6_M8_COPII_GPI_ERGL1C_sec_Sec12p_Sar1p_Sec23p_Sec24p_Emp24p_Erp1p_Erp2p_Erv25p_Bos1p_Bet1p_complex Pre budding complex forming for GPI-anchored proteins
   H2O + GTP + PAS_chr1-3_0226_GPI_G6_M8 -> Phosphate + H+ + GDP + PAS_chr1-3_0226_GPI_G6_M8_GPI_G1_COP  (endoplasmic reticulum)

2220. PAS_chr1-3_0226_GPI_G6_M8_COPII_GPI_ERGL1C_sec_Sec12p_Sar1p_Shl23p_Lst1p_Emp24p_Erp1p_Erp2p_Erv25p_Bos1p_Bet1p_complex Pre budding complex forming for GPI-anchored proteins
   H2O + GTP + PAS_chr1-3_0226_GPI_G6_M8 -> Phosphate + H+ + GDP + PAS_chr1-3_0226_GPI_G6_M8_GPI_G1_COP  (endoplasmic reticulum)

2221. PAS chr1-3 0226 GPI G6 M9 ERAD misfold sec Kar2p complex
   13 ATP + 13 H2O + PAS_chr1-3_0226_GPI_G6_M9 -> 13 ADP + 13 Phosphate + 13 H+ + PAS_chr1-3_0226_GPI_G6_M9_misf  (endoplasmic reticulum)

2222. PAS chr1-3 0226 GPI G6 M9 ERAD2B
   PAS_chr1-3_0226_GPI_G6_M9_misf -> PAS_chr1-3_0226_GPI_G6_M9_misf_G1  (endoplasmic reticulum)

2223. PAS_chr1-3_0226_GPI_G6_M9_ER demanosylation_s_ERAD3A_sec_Mns1p_complex
   H2O + PAS_chr1-3_0226_GPI_G6_M9_misf_G1 -> D-Mannose + PAS_chr1-3_0226_GPI_G6_M9_misf_G2  (endoplasmic reticulum)

2224. PAS_chr1-3_0226_GPI_G6_M9_ERNG_FL_NG_Htm1p_Pdi1P complex ER demanosylation
   H2O + PAS_chr1-3_0226_GPI_G6_M9_misf_G2 -> D-Mannose + PAS_chr1-3_0226_GPI_G6_M9_misf_G3  (endoplasmic reticulum)

2225. PAS chr1-3 0226 GPI G6 M9 GPImisfoldII
   H2O + PAS_chr1-3_0226_GPI_G6_M9_misf_G3 -> 6-O-2-O-alpha-D-mannosyl-(1-2)-{alpha-D-mannosyl-2-O-((2-aminoethyl)phosphoryl)-(1-2)-alpha-D-mannosyl-(1-6)-2-O-((2-aminoethyl)phosphoryl)-alpha-D-mannosyl-(1-4)-alpha-D-glucosaminyl}-O-inositol-P-ceramide C (C26) + PAS_chr1-3_0226_GPI_G6_M9_misf_G4  (endoplasmic reticulum)

2226. PAS_chr1-1_0459_GPI_GPI transfer using sugar and lipid dispatched from misfolded GPI protein_GPIR_complex
   PAS_chr1-1_0459 + 6-O-2-O-alpha-D-mannosyl-(1-2)-{alpha-D-mannosyl-2-O-((2-aminoethyl)phosphoryl)-(1-2)-alpha-D-mannosyl-(1-6)-2-O-((2-aminoethyl)phosphoryl)-alpha-D-mannosyl-(1-4)-alpha-D-glucosaminyl}-O-inositol-P-ceramide C (C26) -> H2O + PAS_chr1-1_0459_GPI_G6  (endoplasmic reticulum)

2227. PAS chr1-1 0459 GPI G6 ERAD misfold sec Kar2p complex
   7 ATP + 7 H2O + PAS_chr1-1_0459_GPI_G6 -> 7 ADP + 7 Phosphate + 7 H+ + PAS_chr1-1_0459_GPI_G6_misf  (endoplasmic reticulum)

2228. PAS chr1-1 0459 GPI G6 ERAD2B
   PAS_chr1-1_0459_GPI_G6_misf -> PAS_chr1-1_0459_GPI_G6_misf_G1  (endoplasmic reticulum)

2229. PAS_chr1-1_0459_GPI_G6_ER no real function3
   PAS_chr1-1_0459_GPI_G6_misf_G1 -> PAS_chr1-1_0459_GPI_G6_misf_G2  (endoplasmic reticulum)

2230. PAS_chr1-1_0459_GPI_G6_ER no real function4
   PAS_chr1-1_0459_GPI_G6_misf_G2 -> PAS_chr1-1_0459_GPI_G6_misf_G3  (endoplasmic reticulum)

2231. PAS chr1-1 0459 GPI G6 GPImisfoldII
   H2O + PAS_chr1-1_0459_GPI_G6_misf_G3 -> 6-O-2-O-alpha-D-mannosyl-(1-2)-{alpha-D-mannosyl-2-O-((2-aminoethyl)phosphoryl)-(1-2)-alpha-D-mannosyl-(1-6)-2-O-((2-aminoethyl)phosphoryl)-alpha-D-mannosyl-(1-4)-alpha-D-glucosaminyl}-O-inositol-P-ceramide C (C26) + PAS_chr1-1_0459_GPI_G6_misf_G4  (endoplasmic reticulum)

2232. PAS_chr1-3_0226_GPI_GPI transfer using sugar and lipid dispatched from misfolded GPI protein_GPIR_complex
   6-O-2-O-alpha-D-mannosyl-(1-2)-{alpha-D-mannosyl-2-O-((2-aminoethyl)phosphoryl)-(1-2)-alpha-D-mannosyl-(1-6)-2-O-((2-aminoethyl)phosphoryl)-alpha-D-mannosyl-(1-4)-alpha-D-glucosaminyl}-O-inositol-P-ceramide C (C26) + PAS_chr1-3_0226 -> H2O + PAS_chr1-3_0226_GPI_G6  (endoplasmic reticulum)

2233. PAS_chr1-4_0064_GPI_GPI transfer using sugar and lipid dispatched from misfolded GPI protein_GPIR_complex
   6-O-2-O-alpha-D-mannosyl-(1-2)-{alpha-D-mannosyl-2-O-((2-aminoethyl)phosphoryl)-(1-2)-alpha-D-mannosyl-(1-6)-2-O-((2-aminoethyl)phosphoryl)-alpha-D-mannosyl-(1-4)-alpha-D-glucosaminyl}-O-inositol-P-ceramide C (C26) + PAS_chr1-4_0064 -> H2O + PAS_chr1-4_0064_GPI_G6  (endoplasmic reticulum)

2234. PAS_chr1-4_0064_GPI_G6_ERNG_NG_OSTC_complex ER N-glycosylation
   (Glc)3(GlcNAc)2(Man)9(PP-Dol)1 + PAS_chr1-4_0064_GPI_G6 -> Dolichyl phosphate + PAS_chr1-4_0064_GPI_G6_G3M9  (endoplasmic reticulum)

2235. PAS_chr1-4_0064_GPI_G6_ERNG_FLI_NG_Cwh41p_complex ER Glycan trimming I
   H2O + PAS_chr1-4_0064_GPI_G6_G3M9 -> D-Glucose + PAS_chr1-4_0064_GPI_G6_G2M9  (endoplasmic reticulum)

2236. PAS_chr1-4_0064_GPI_G6_ERNG_FLII_NG_Rot2p_complex ER Glycan trimming II
   H2O + PAS_chr1-4_0064_GPI_G6_G2M9 -> D-Glucose + PAS_chr1-4_0064_GPI_G6_G1M9  (endoplasmic reticulum)

2237. PAS_chr1-4_0064_GPI_G6_ERNG_FLIII_NG_Rot2p_complex ER Glycan trimming III
   H2O + PAS_chr1-4_0064_GPI_G6_G1M9 -> D-Glucose + PAS_chr1-4_0064_GPI_G6_M9  (endoplasmic reticulum)

2238. PAS_chr1-4_0064_GPI_G6_ERNG_FLIV_NG_Mns1p_complex ER demanosylation I
   H2O + PAS_chr1-4_0064_GPI_G6_M9 -> D-Mannose + PAS_chr1-4_0064_GPI_G6_M8  (endoplasmic reticulum)

2239. PAS_chr1-4_0064_GPI_G6_M8_COPII_GPI_ERGL1C_sec_Sec12p_Sar1p_Sec23p_Sec24p_Emp24p_Erp1p_Erp2p_Erv25p_Bos1p_Bet1p_complex Pre budding complex forming for GPI-anchored proteins
   H2O + GTP + PAS_chr1-4_0064_GPI_G6_M8 -> Phosphate + H+ + GDP + PAS_chr1-4_0064_GPI_G6_M8_GPI_G1_COP  (endoplasmic reticulum)

2240. PAS_chr1-4_0064_GPI_G6_M8_COPII_GPI_ERGL1C_sec_Sec12p_Sar1p_Shl23p_Lst1p_Emp24p_Erp1p_Erp2p_Erv25p_Bos1p_Bet1p_complex Pre budding complex forming for GPI-anchored proteins
   H2O + GTP + PAS_chr1-4_0064_GPI_G6_M8 -> Phosphate + H+ + GDP + PAS_chr1-4_0064_GPI_G6_M8_GPI_G1_COP  (endoplasmic reticulum)

2241. PAS chr1-4 0064 GPI G6 M9 ERAD misfold sec Kar2p complex
   13 ATP + 13 H2O + PAS_chr1-4_0064_GPI_G6_M9 -> 13 ADP + 13 Phosphate + 13 H+ + PAS_chr1-4_0064_GPI_G6_M9_misf  (endoplasmic reticulum)

2242. PAS chr1-4 0064 GPI G6 M9 ERAD2B
   PAS_chr1-4_0064_GPI_G6_M9_misf -> PAS_chr1-4_0064_GPI_G6_M9_misf_G1  (endoplasmic reticulum)

2243. PAS_chr1-4_0064_GPI_G6_M9_ER demanosylation_s_ERAD3A_sec_Mns1p_complex
   H2O + PAS_chr1-4_0064_GPI_G6_M9_misf_G1 -> D-Mannose + PAS_chr1-4_0064_GPI_G6_M9_misf_G2  (endoplasmic reticulum)

2244. PAS_chr1-4_0064_GPI_G6_M9_ERNG_FL_NG_Htm1p_Pdi1P complex ER demanosylation
   H2O + PAS_chr1-4_0064_GPI_G6_M9_misf_G2 -> D-Mannose + PAS_chr1-4_0064_GPI_G6_M9_misf_G3  (endoplasmic reticulum)

2245. PAS chr1-4 0064 GPI G6 M9 GPImisfoldII
   H2O + PAS_chr1-4_0064_GPI_G6_M9_misf_G3 -> 6-O-2-O-alpha-D-mannosyl-(1-2)-{alpha-D-mannosyl-2-O-((2-aminoethyl)phosphoryl)-(1-2)-alpha-D-mannosyl-(1-6)-2-O-((2-aminoethyl)phosphoryl)-alpha-D-mannosyl-(1-4)-alpha-D-glucosaminyl}-O-inositol-P-ceramide C (C26) + PAS_chr1-4_0064_GPI_G6_M9_misf_G4  (endoplasmic reticulum)

2246. PAS_chr2-1_0257_GPI_GPI transfer using sugar and lipid dispatched from misfolded GPI protein_GPIR_complex
   6-O-2-O-alpha-D-mannosyl-(1-2)-{alpha-D-mannosyl-2-O-((2-aminoethyl)phosphoryl)-(1-2)-alpha-D-mannosyl-(1-6)-2-O-((2-aminoethyl)phosphoryl)-alpha-D-mannosyl-(1-4)-alpha-D-glucosaminyl}-O-inositol-P-ceramide C (C26) + PAS_chr2-1_0257 -> H2O + PAS_chr2-1_0257_GPI_G6  (endoplasmic reticulum)

2247. PAS_chr2-1_0257_GPI_G6_OG_EROG_Pmt2p_Pmt5p_Pmt1p_Pmt6p_Pmt4p_complex ER O-glycosylation
   Dolichyl phosphate D-mannose + PAS_chr2-1_0257_GPI_G6 -> Dolichyl phosphate + PAS_chr2-1_0257_GPI_G6_OG_M1  (endoplasmic reticulum)

2248. PAS_chr2-1_0257_GPI_G6_OG_M1_ERNG_NG_OSTC_complex ER N-glycosylation
   (Glc)3(GlcNAc)2(Man)9(PP-Dol)1 + PAS_chr2-1_0257_GPI_G6_OG_M1 -> Dolichyl phosphate + PAS_chr2-1_0257_GPI_G6_OG_M1_G3M9  (endoplasmic reticulum)

2249. PAS_chr2-1_0257_GPI_G6_OG_M1_ERNG_FLI_NG_Cwh41p_complex ER Glycan trimming I
   H2O + PAS_chr2-1_0257_GPI_G6_OG_M1_G3M9 -> D-Glucose + PAS_chr2-1_0257_GPI_G6_OG_M1_G2M9  (endoplasmic reticulum)

2250. PAS_chr2-1_0257_GPI_G6_OG_M1_ERNG_FLII_NG_Rot2p_complex ER Glycan trimming II
   H2O + PAS_chr2-1_0257_GPI_G6_OG_M1_G2M9 -> D-Glucose + PAS_chr2-1_0257_GPI_G6_OG_M1_G1M9  (endoplasmic reticulum)

2251. PAS_chr2-1_0257_GPI_G6_OG_M1_ERNG_FLIII_NG_Rot2p_complex ER Glycan trimming III
   H2O + PAS_chr2-1_0257_GPI_G6_OG_M1_G1M9 -> D-Glucose + PAS_chr2-1_0257_GPI_G6_OG_M1_M9  (endoplasmic reticulum)

2252. PAS_chr2-1_0257_GPI_G6_OG_M1_ERNG_FLIV_NG_Mns1p_complex ER demanosylation I
   H2O + PAS_chr2-1_0257_GPI_G6_OG_M1_M9 -> D-Mannose + PAS_chr2-1_0257_GPI_G6_OG_M1_M8  (endoplasmic reticulum)

2253. PAS_chr2-1_0257_GPI_G6_OG_M1_M8_COPII_GPI_ERGL1C_sec_Sec12p_Sar1p_Sec23p_Sec24p_Emp24p_Erp1p_Erp2p_Erv25p_Bos1p_Bet1p_complex Pre budding complex forming for GPI-anchored proteins
   H2O + GTP + PAS_chr2-1_0257_GPI_G6_OG_M1_M8 -> Phosphate + H+ + GDP + PAS_chr2-1_0257_GPI_G6_OG_M1_M8_GPI_G1_COP  (endoplasmic reticulum)

2254. PAS_chr2-1_0257_GPI_G6_OG_M1_M8_COPII_GPI_ERGL1C_sec_Sec12p_Sar1p_Shl23p_Lst1p_Emp24p_Erp1p_Erp2p_Erv25p_Bos1p_Bet1p_complex Pre budding complex forming for GPI-anchored proteins
   H2O + GTP + PAS_chr2-1_0257_GPI_G6_OG_M1_M8 -> Phosphate + H+ + GDP + PAS_chr2-1_0257_GPI_G6_OG_M1_M8_GPI_G1_COP  (endoplasmic reticulum)

2255. PAS chr2-1 0257 GPI G6 OG M1 M9 ERAD misfold sec Kar2p complex
   11 ATP + 11 H2O + PAS_chr2-1_0257_GPI_G6_OG_M1_M9 -> 11 ADP + 11 Phosphate + 11 H+ + PAS_chr2-1_0257_GPI_G6_OG_M1_M9_misf  (endoplasmic reticulum)

2256. PAS chr2-1 0257 GPI G6 OG M1 M9 ERAD2B
   PAS_chr2-1_0257_GPI_G6_OG_M1_M9_misf -> PAS_chr2-1_0257_GPI_G6_OG_M1_M9_misf_G1  (endoplasmic reticulum)

2257. PAS_chr2-1_0257_GPI_G6_OG_M1_M9_ER demanosylation_s_ERAD3A_sec_Mns1p_complex
   H2O + PAS_chr2-1_0257_GPI_G6_OG_M1_M9_misf_G1 -> D-Mannose + PAS_chr2-1_0257_GPI_G6_OG_M1_M9_misf_G2  (endoplasmic reticulum)

2258. PAS_chr2-1_0257_GPI_G6_OG_M1_M9_ERNG_FL_NG_Htm1p_Pdi1P complex ER demanosylation
   H2O + PAS_chr2-1_0257_GPI_G6_OG_M1_M9_misf_G2 -> D-Mannose + PAS_chr2-1_0257_GPI_G6_OG_M1_M9_misf_G3  (endoplasmic reticulum)

2259. PAS chr2-1 0257 GPI G6 OG M1 M9 GPImisfoldII
   H2O + PAS_chr2-1_0257_GPI_G6_OG_M1_M9_misf_G3 -> 6-O-2-O-alpha-D-mannosyl-(1-2)-{alpha-D-mannosyl-2-O-((2-aminoethyl)phosphoryl)-(1-2)-alpha-D-mannosyl-(1-6)-2-O-((2-aminoethyl)phosphoryl)-alpha-D-mannosyl-(1-4)-alpha-D-glucosaminyl}-O-inositol-P-ceramide C (C26) + PAS_chr2-1_0257_GPI_G6_OG_M1_M9_misf_G4  (endoplasmic reticulum)

2260. PAS_chr2-2_0160_GPI_GPI transfer using sugar and lipid dispatched from misfolded GPI protein_GPIR_complex
   6-O-2-O-alpha-D-mannosyl-(1-2)-{alpha-D-mannosyl-2-O-((2-aminoethyl)phosphoryl)-(1-2)-alpha-D-mannosyl-(1-6)-2-O-((2-aminoethyl)phosphoryl)-alpha-D-mannosyl-(1-4)-alpha-D-glucosaminyl}-O-inositol-P-ceramide C (C26) + PAS_chr2-2_0160 -> H2O + PAS_chr2-2_0160_GPI_G6  (endoplasmic reticulum)

2261. PAS_chr2-2_0160_GPI_G6_ERNG_NG_OSTC_complex ER N-glycosylation
   (Glc)3(GlcNAc)2(Man)9(PP-Dol)1 + PAS_chr2-2_0160_GPI_G6 -> Dolichyl phosphate + PAS_chr2-2_0160_GPI_G6_G3M9  (endoplasmic reticulum)

2262. PAS_chr2-2_0160_GPI_G6_ERNG_FLI_NG_Cwh41p_complex ER Glycan trimming I
   H2O + PAS_chr2-2_0160_GPI_G6_G3M9 -> D-Glucose + PAS_chr2-2_0160_GPI_G6_G2M9  (endoplasmic reticulum)

2263. PAS_chr2-2_0160_GPI_G6_ERNG_FLII_NG_Rot2p_complex ER Glycan trimming II
   H2O + PAS_chr2-2_0160_GPI_G6_G2M9 -> D-Glucose + PAS_chr2-2_0160_GPI_G6_G1M9  (endoplasmic reticulum)

2264. PAS_chr2-2_0160_GPI_G6_ERNG_FLIII_NG_Rot2p_complex ER Glycan trimming III
   H2O + PAS_chr2-2_0160_GPI_G6_G1M9 -> D-Glucose + PAS_chr2-2_0160_GPI_G6_M9  (endoplasmic reticulum)

2265. PAS_chr2-2_0160_GPI_G6_ERNG_FLIV_NG_Mns1p_complex ER demanosylation I
   H2O + PAS_chr2-2_0160_GPI_G6_M9 -> D-Mannose + PAS_chr2-2_0160_GPI_G6_M8  (endoplasmic reticulum)

2266. PAS_chr2-2_0160_GPI_G6_M8_COPII_GPI_ERGL1C_sec_Sec12p_Sar1p_Sec23p_Sec24p_Emp24p_Erp1p_Erp2p_Erv25p_Bos1p_Bet1p_complex Pre budding complex forming for GPI-anchored proteins
   H2O + GTP + PAS_chr2-2_0160_GPI_G6_M8 -> Phosphate + H+ + GDP + PAS_chr2-2_0160_GPI_G6_M8_GPI_G1_COP  (endoplasmic reticulum)

2267. PAS_chr2-2_0160_GPI_G6_M8_COPII_GPI_ERGL1C_sec_Sec12p_Sar1p_Shl23p_Lst1p_Emp24p_Erp1p_Erp2p_Erv25p_Bos1p_Bet1p_complex Pre budding complex forming for GPI-anchored proteins
   H2O + GTP + PAS_chr2-2_0160_GPI_G6_M8 -> Phosphate + H+ + GDP + PAS_chr2-2_0160_GPI_G6_M8_GPI_G1_COP  (endoplasmic reticulum)

2268. PAS chr2-2 0160 GPI G6 M9 ERAD misfold sec Kar2p complex
   12 ATP + 12 H2O + PAS_chr2-2_0160_GPI_G6_M9 -> 12 ADP + 12 Phosphate + 12 H+ + PAS_chr2-2_0160_GPI_G6_M9_misf  (endoplasmic reticulum)

2269. PAS chr2-2 0160 GPI G6 M9 ERAD2B
   PAS_chr2-2_0160_GPI_G6_M9_misf -> PAS_chr2-2_0160_GPI_G6_M9_misf_G1  (endoplasmic reticulum)

2270. PAS_chr2-2_0160_GPI_G6_M9_ER demanosylation_s_ERAD3A_sec_Mns1p_complex
   H2O + PAS_chr2-2_0160_GPI_G6_M9_misf_G1 -> D-Mannose + PAS_chr2-2_0160_GPI_G6_M9_misf_G2  (endoplasmic reticulum)

2271. PAS_chr2-2_0160_GPI_G6_M9_ERNG_FL_NG_Htm1p_Pdi1P complex ER demanosylation
   H2O + PAS_chr2-2_0160_GPI_G6_M9_misf_G2 -> D-Mannose + PAS_chr2-2_0160_GPI_G6_M9_misf_G3  (endoplasmic reticulum)

2272. PAS chr2-2 0160 GPI G6 M9 GPImisfoldII
   H2O + PAS_chr2-2_0160_GPI_G6_M9_misf_G3 -> 6-O-2-O-alpha-D-mannosyl-(1-2)-{alpha-D-mannosyl-2-O-((2-aminoethyl)phosphoryl)-(1-2)-alpha-D-mannosyl-(1-6)-2-O-((2-aminoethyl)phosphoryl)-alpha-D-mannosyl-(1-4)-alpha-D-glucosaminyl}-O-inositol-P-ceramide C (C26) + PAS_chr2-2_0160_GPI_G6_M9_misf_G4  (endoplasmic reticulum)

2273. PAS_chr2-2_0346_GPI_GPI transfer using sugar and lipid dispatched from misfolded GPI protein_GPIR_complex
   6-O-2-O-alpha-D-mannosyl-(1-2)-{alpha-D-mannosyl-2-O-((2-aminoethyl)phosphoryl)-(1-2)-alpha-D-mannosyl-(1-6)-2-O-((2-aminoethyl)phosphoryl)-alpha-D-mannosyl-(1-4)-alpha-D-glucosaminyl}-O-inositol-P-ceramide C (C26) + PAS_chr2-2_0346 -> H2O + PAS_chr2-2_0346_GPI_G6  (endoplasmic reticulum)

2274. PAS chr2-2 0346 GPI G6 ERAD misfold sec Kar2p complex
   3 ATP + 3 H2O + PAS_chr2-2_0346_GPI_G6 -> 3 ADP + 3 Phosphate + 3 H+ + PAS_chr2-2_0346_GPI_G6_misf  (endoplasmic reticulum)

2275. PAS chr2-2 0346 GPI G6 ERAD2B
   PAS_chr2-2_0346_GPI_G6_misf -> PAS_chr2-2_0346_GPI_G6_misf_G1  (endoplasmic reticulum)

2276. PAS_chr2-2_0346_GPI_G6_ER no real function3
   PAS_chr2-2_0346_GPI_G6_misf_G1 -> PAS_chr2-2_0346_GPI_G6_misf_G2  (endoplasmic reticulum)

2277. PAS_chr2-2_0346_GPI_G6_ER no real function4
   PAS_chr2-2_0346_GPI_G6_misf_G2 -> PAS_chr2-2_0346_GPI_G6_misf_G3  (endoplasmic reticulum)

2278. PAS chr2-2 0346 GPI G6 GPImisfoldII
   H2O + PAS_chr2-2_0346_GPI_G6_misf_G3 -> 6-O-2-O-alpha-D-mannosyl-(1-2)-{alpha-D-mannosyl-2-O-((2-aminoethyl)phosphoryl)-(1-2)-alpha-D-mannosyl-(1-6)-2-O-((2-aminoethyl)phosphoryl)-alpha-D-mannosyl-(1-4)-alpha-D-glucosaminyl}-O-inositol-P-ceramide C (C26) + PAS_chr2-2_0346_GPI_G6_misf_G4  (endoplasmic reticulum)

2279. PAS_chr3_0291_GPI_GPI transfer using sugar and lipid dispatched from misfolded GPI protein_GPIR_complex
   6-O-2-O-alpha-D-mannosyl-(1-2)-{alpha-D-mannosyl-2-O-((2-aminoethyl)phosphoryl)-(1-2)-alpha-D-mannosyl-(1-6)-2-O-((2-aminoethyl)phosphoryl)-alpha-D-mannosyl-(1-4)-alpha-D-glucosaminyl}-O-inositol-P-ceramide C (C26) + PAS_chr3_0291 -> H2O + PAS_chr3_0291_GPI_G6  (endoplasmic reticulum)

2280. PAS chr3 0291 GPI G6 ERAD misfold sec Kar2p complex
   9 ATP + 9 H2O + PAS_chr3_0291_GPI_G6 -> 9 ADP + 9 Phosphate + 9 H+ + PAS_chr3_0291_GPI_G6_misf  (endoplasmic reticulum)

2281. PAS chr3 0291 GPI G6 ERAD2B
   PAS_chr3_0291_GPI_G6_misf -> PAS_chr3_0291_GPI_G6_misf_G1  (endoplasmic reticulum)

2282. PAS_chr3_0291_GPI_G6_ER no real function3
   PAS_chr3_0291_GPI_G6_misf_G1 -> PAS_chr3_0291_GPI_G6_misf_G2  (endoplasmic reticulum)

2283. PAS_chr3_0291_GPI_G6_ER no real function4
   PAS_chr3_0291_GPI_G6_misf_G2 -> PAS_chr3_0291_GPI_G6_misf_G3  (endoplasmic reticulum)

2284. PAS chr3 0291 GPI G6 GPImisfoldII
   H2O + PAS_chr3_0291_GPI_G6_misf_G3 -> 6-O-2-O-alpha-D-mannosyl-(1-2)-{alpha-D-mannosyl-2-O-((2-aminoethyl)phosphoryl)-(1-2)-alpha-D-mannosyl-(1-6)-2-O-((2-aminoethyl)phosphoryl)-alpha-D-mannosyl-(1-4)-alpha-D-glucosaminyl}-O-inositol-P-ceramide C (C26) + PAS_chr3_0291_GPI_G6_misf_G4  (endoplasmic reticulum)

2285. PAS_chr3_0306_GPI_GPI transfer using sugar and lipid dispatched from misfolded GPI protein_GPIR_complex
   6-O-2-O-alpha-D-mannosyl-(1-2)-{alpha-D-mannosyl-2-O-((2-aminoethyl)phosphoryl)-(1-2)-alpha-D-mannosyl-(1-6)-2-O-((2-aminoethyl)phosphoryl)-alpha-D-mannosyl-(1-4)-alpha-D-glucosaminyl}-O-inositol-P-ceramide C (C26) + PAS_chr3_0306 -> H2O + PAS_chr3_0306_GPI_G6  (endoplasmic reticulum)

2286. PAS chr3 0306 GPI G6 ERAD misfold sec Kar2p complex
   15 ATP + 15 H2O + PAS_chr3_0306_GPI_G6 -> 15 ADP + 15 Phosphate + 15 H+ + PAS_chr3_0306_GPI_G6_misf  (endoplasmic reticulum)

2287. PAS chr3 0306 GPI G6 ERAD2B
   PAS_chr3_0306_GPI_G6_misf -> PAS_chr3_0306_GPI_G6_misf_G1  (endoplasmic reticulum)

2288. PAS_chr3_0306_GPI_G6_ER no real function3
   PAS_chr3_0306_GPI_G6_misf_G1 -> PAS_chr3_0306_GPI_G6_misf_G2  (endoplasmic reticulum)

2289. PAS_chr3_0306_GPI_G6_ER no real function4
   PAS_chr3_0306_GPI_G6_misf_G2 -> PAS_chr3_0306_GPI_G6_misf_G3  (endoplasmic reticulum)

2290. PAS chr3 0306 GPI G6 GPImisfoldII
   H2O + PAS_chr3_0306_GPI_G6_misf_G3 -> 6-O-2-O-alpha-D-mannosyl-(1-2)-{alpha-D-mannosyl-2-O-((2-aminoethyl)phosphoryl)-(1-2)-alpha-D-mannosyl-(1-6)-2-O-((2-aminoethyl)phosphoryl)-alpha-D-mannosyl-(1-4)-alpha-D-glucosaminyl}-O-inositol-P-ceramide C (C26) + PAS_chr3_0306_GPI_G6_misf_G4  (endoplasmic reticulum)

2291. PAS_chr3_0369_GPI_GPI transfer using sugar and lipid dispatched from misfolded GPI protein_GPIR_complex
   6-O-2-O-alpha-D-mannosyl-(1-2)-{alpha-D-mannosyl-2-O-((2-aminoethyl)phosphoryl)-(1-2)-alpha-D-mannosyl-(1-6)-2-O-((2-aminoethyl)phosphoryl)-alpha-D-mannosyl-(1-4)-alpha-D-glucosaminyl}-O-inositol-P-ceramide C (C26) + PAS_chr3_0369 -> H2O + PAS_chr3_0369_GPI_G6  (endoplasmic reticulum)

2292. PAS chr3 0369 GPI G6 ERAD misfold sec Kar2p complex
   13 ATP + 13 H2O + PAS_chr3_0369_GPI_G6 -> 13 ADP + 13 Phosphate + 13 H+ + PAS_chr3_0369_GPI_G6_misf  (endoplasmic reticulum)

2293. PAS chr3 0369 GPI G6 ERAD2B
   PAS_chr3_0369_GPI_G6_misf -> PAS_chr3_0369_GPI_G6_misf_G1  (endoplasmic reticulum)

2294. PAS_chr3_0369_GPI_G6_ER no real function3
   PAS_chr3_0369_GPI_G6_misf_G1 -> PAS_chr3_0369_GPI_G6_misf_G2  (endoplasmic reticulum)

2295. PAS_chr3_0369_GPI_G6_ER no real function4
   PAS_chr3_0369_GPI_G6_misf_G2 -> PAS_chr3_0369_GPI_G6_misf_G3  (endoplasmic reticulum)

2296. PAS chr3 0369 GPI G6 GPImisfoldII
   H2O + PAS_chr3_0369_GPI_G6_misf_G3 -> 6-O-2-O-alpha-D-mannosyl-(1-2)-{alpha-D-mannosyl-2-O-((2-aminoethyl)phosphoryl)-(1-2)-alpha-D-mannosyl-(1-6)-2-O-((2-aminoethyl)phosphoryl)-alpha-D-mannosyl-(1-4)-alpha-D-glucosaminyl}-O-inositol-P-ceramide C (C26) + PAS_chr3_0369_GPI_G6_misf_G4  (endoplasmic reticulum)

2297. PAS_chr3_0467_GPI_GPI transfer using sugar and lipid dispatched from misfolded GPI protein_GPIR_complex
   6-O-2-O-alpha-D-mannosyl-(1-2)-{alpha-D-mannosyl-2-O-((2-aminoethyl)phosphoryl)-(1-2)-alpha-D-mannosyl-(1-6)-2-O-((2-aminoethyl)phosphoryl)-alpha-D-mannosyl-(1-4)-alpha-D-glucosaminyl}-O-inositol-P-ceramide C (C26) + PAS_chr3_0467 -> H2O + PAS_chr3_0467_GPI_G6  (endoplasmic reticulum)

2298. PAS_chr3_0467_GPI_G6_ERNG_NG_OSTC_complex ER N-glycosylation
   (Glc)3(GlcNAc)2(Man)9(PP-Dol)1 + PAS_chr3_0467_GPI_G6 -> Dolichyl phosphate + PAS_chr3_0467_GPI_G6_G3M9  (endoplasmic reticulum)

2299. PAS_chr3_0467_GPI_G6_ERNG_FLI_NG_Cwh41p_complex ER Glycan trimming I
   H2O + PAS_chr3_0467_GPI_G6_G3M9 -> D-Glucose + PAS_chr3_0467_GPI_G6_G2M9  (endoplasmic reticulum)

2300. PAS_chr3_0467_GPI_G6_ERNG_FLII_NG_Rot2p_complex ER Glycan trimming II
   H2O + PAS_chr3_0467_GPI_G6_G2M9 -> D-Glucose + PAS_chr3_0467_GPI_G6_G1M9  (endoplasmic reticulum)

2301. PAS_chr3_0467_GPI_G6_ERNG_FLIII_NG_Rot2p_complex ER Glycan trimming III
   H2O + PAS_chr3_0467_GPI_G6_G1M9 -> D-Glucose + PAS_chr3_0467_GPI_G6_M9  (endoplasmic reticulum)

2302. PAS_chr3_0467_GPI_G6_ERNG_FLIV_NG_Mns1p_complex ER demanosylation I
   H2O + PAS_chr3_0467_GPI_G6_M9 -> D-Mannose + PAS_chr3_0467_GPI_G6_M8  (endoplasmic reticulum)

2303. PAS_chr3_0467_GPI_G6_M8_COPII_GPI_ERGL1C_sec_Sec12p_Sar1p_Sec23p_Sec24p_Emp24p_Erp1p_Erp2p_Erv25p_Bos1p_Bet1p_complex Pre budding complex forming for GPI-anchored proteins
   H2O + GTP + PAS_chr3_0467_GPI_G6_M8 -> Phosphate + H+ + GDP + PAS_chr3_0467_GPI_G6_M8_GPI_G1_COP  (endoplasmic reticulum)

2304. PAS_chr3_0467_GPI_G6_M8_COPII_GPI_ERGL1C_sec_Sec12p_Sar1p_Shl23p_Lst1p_Emp24p_Erp1p_Erp2p_Erv25p_Bos1p_Bet1p_complex Pre budding complex forming for GPI-anchored proteins
   H2O + GTP + PAS_chr3_0467_GPI_G6_M8 -> Phosphate + H+ + GDP + PAS_chr3_0467_GPI_G6_M8_GPI_G1_COP  (endoplasmic reticulum)

2305. PAS chr3 0467 GPI G6 M9 ERAD misfold sec Kar2p complex
   13 ATP + 13 H2O + PAS_chr3_0467_GPI_G6_M9 -> 13 ADP + 13 Phosphate + 13 H+ + PAS_chr3_0467_GPI_G6_M9_misf  (endoplasmic reticulum)

2306. PAS chr3 0467 GPI G6 M9 ERAD2B
   PAS_chr3_0467_GPI_G6_M9_misf -> PAS_chr3_0467_GPI_G6_M9_misf_G1  (endoplasmic reticulum)

2307. PAS_chr3_0467_GPI_G6_M9_ER demanosylation_s_ERAD3A_sec_Mns1p_complex
   H2O + PAS_chr3_0467_GPI_G6_M9_misf_G1 -> D-Mannose + PAS_chr3_0467_GPI_G6_M9_misf_G2  (endoplasmic reticulum)

2308. PAS_chr3_0467_GPI_G6_M9_ERNG_FL_NG_Htm1p_Pdi1P complex ER demanosylation
   H2O + PAS_chr3_0467_GPI_G6_M9_misf_G2 -> D-Mannose + PAS_chr3_0467_GPI_G6_M9_misf_G3  (endoplasmic reticulum)

2309. PAS chr3 0467 GPI G6 M9 GPImisfoldII
   H2O + PAS_chr3_0467_GPI_G6_M9_misf_G3 -> 6-O-2-O-alpha-D-mannosyl-(1-2)-{alpha-D-mannosyl-2-O-((2-aminoethyl)phosphoryl)-(1-2)-alpha-D-mannosyl-(1-6)-2-O-((2-aminoethyl)phosphoryl)-alpha-D-mannosyl-(1-4)-alpha-D-glucosaminyl}-O-inositol-P-ceramide C (C26) + PAS_chr3_0467_GPI_G6_M9_misf_G4  (endoplasmic reticulum)

2310. PAS_chr3_1236_GPI_GPI transfer using sugar and lipid dispatched from misfolded GPI protein_GPIR_complex
   6-O-2-O-alpha-D-mannosyl-(1-2)-{alpha-D-mannosyl-2-O-((2-aminoethyl)phosphoryl)-(1-2)-alpha-D-mannosyl-(1-6)-2-O-((2-aminoethyl)phosphoryl)-alpha-D-mannosyl-(1-4)-alpha-D-glucosaminyl}-O-inositol-P-ceramide C (C26) + PAS_chr3_1236 -> H2O + PAS_chr3_1236_GPI_G6  (endoplasmic reticulum)

2311. PAS chr3 1236 GPI G6 ERAD misfold sec Kar2p complex
   5 ATP + 5 H2O + PAS_chr3_1236_GPI_G6 -> 5 ADP + 5 Phosphate + 5 H+ + PAS_chr3_1236_GPI_G6_misf  (endoplasmic reticulum)

2312. PAS chr3 1236 GPI G6 ERAD2B
   PAS_chr3_1236_GPI_G6_misf -> PAS_chr3_1236_GPI_G6_misf_G1  (endoplasmic reticulum)

2313. PAS_chr3_1236_GPI_G6_ER no real function3
   PAS_chr3_1236_GPI_G6_misf_G1 -> PAS_chr3_1236_GPI_G6_misf_G2  (endoplasmic reticulum)

2314. PAS_chr3_1236_GPI_G6_ER no real function4
   PAS_chr3_1236_GPI_G6_misf_G2 -> PAS_chr3_1236_GPI_G6_misf_G3  (endoplasmic reticulum)

2315. PAS chr3 1236 GPI G6 GPImisfoldII
   H2O + PAS_chr3_1236_GPI_G6_misf_G3 -> 6-O-2-O-alpha-D-mannosyl-(1-2)-{alpha-D-mannosyl-2-O-((2-aminoethyl)phosphoryl)-(1-2)-alpha-D-mannosyl-(1-6)-2-O-((2-aminoethyl)phosphoryl)-alpha-D-mannosyl-(1-4)-alpha-D-glucosaminyl}-O-inositol-P-ceramide C (C26) + PAS_chr3_1236_GPI_G6_misf_G4  (endoplasmic reticulum)